KBase model GCF_000092985.1: Glutathione metabolism
Organism: Nocardiopsis dassonvillei subsp. dassonvillei DSM 43111
3 reactions and 8 genes.
The model file names no subsystems; reactions are grouped by the subsystem or pathway that their identifiers have in BiGG, VMH, KEGG or MetaCyc, so a group may be only a fragment of its pathway.

1. Glutathione:hydrogen-peroxide oxidoreductase (rxn00205_c0), EC 1.11.1.9
   H2O2 + 2 GSH -> 2 H2O + Oxidized glutathione  (cytosol)
   Genes: NDAS_RS19755

2. glutathione gamma-glutamylaminopeptidase (rxn00350_c0), EC 2.3.2.2, 3.4.19.13
   H2O + GSH <-> L-Glutamate + Cys-Gly  (cytosol)
   Genes: NDAS_RS02905

3. L-cysteinylglycine dipeptidase (rxn00650_c0), EC 3.4.11.1, 3.4.11.2, 3.4.11.23
   H2O + Cys-Gly <-> Glycine + L-Cysteine  (cytosol)
   Genes: (NDAS_RS21565 and NDAS_RS25455 and NDAS_RS15855) or (NDAS_RS19280 and NDAS_RS04710) or NDAS_RS16900